Histidine metabolism in Lactobacillus paracasei Lc 10
Subsystem of AGORA2 Lactobacillus paracasei Lc 10, a genome-scale metabolic model of Lactobacillus paracasei Lc 10, version 2.01. It holds 15 reactions and 18 genes.
Reactions are grouped by the subsystem they have in other AGORA2 strains.

1. ATP phosphoribosyltransferase (ATPPRT), EC 2.4.2.17
   ATP + 5-Phospho-alpha-D-ribose 1-diphosphate → Diphosphate + 1-(5-Phosphoribosyl)-ATP  (cytoplasm)
   Genes: 1051655.5.1433_1.peg or 1051655.5.1434_2.peg
   MetaNetX MNXR68424

2. phosphoribosyl-ATP pyrophosphatase (PRATPP), EC 3.6.1.31
   H2O + 1-(5-Phosphoribosyl)-ATP → H+ + Diphosphate + 1-(5-Phosphoribosyl)-AMP  (cytoplasm)
   Genes: 1051655.5.1426_4.peg
   MetaNetX MNXR4426

3. phosphoribosyl-AMP cyclohydrolase (PRAMPC), EC 3.5.4.19
   H2O + 1-(5-Phosphoribosyl)-AMP → 1-(5-Phosphoribosyl)-5-[(5-phosphoribosylamino)methylideneamino]imidazole-4-carboxamide  (cytoplasm)
   Genes: 1051655.5.1427_5.peg
   MetaNetX MNXR4424

4. 1-(5-phosphoribosyl)-5-[(5-phosphoribosylamino)methylideneamino)imidazole-4-carboxamide isomerase (PRMICI), EC 5.3.1.16
   1-(5-Phosphoribosyl)-5-[(5-phosphoribosylamino)methylideneamino]imidazole-4-carboxamide ⇌ 5-[(5-phospho-1-deoxyribulos-1-ylamino)methylideneamino]-1-(5-phosphoribosyl)imidazole-4-carboxamide  (cytoplasm)
   Genes: 1051655.5.1429_6.peg
   MetaNetX MNXR4439

5. Imidazole-glycerol-3-phosphate synthase (IG3PS), EC 2.4.2.-
   L-glutamine + 5-[(5-phospho-1-deoxyribulos-1-ylamino)methylideneamino]-1-(5-phosphoribosyl)imidazole-4-carboxamide → 5-Amino-1-(5-Phospho-D-ribosyl)imidazole-4-carboxamide + D-erythro-1-(Imidazol-4-yl)glycerol 3-phosphate + L-glutamate + H+  (cytoplasm)
   Genes: 1051655.5.1430_7.peg
   MetaNetX MNXR31741

6. imidazoleglycerol-phosphate dehydratase (IGPDH), EC 4.2.1.19
   D-erythro-1-(Imidazol-4-yl)glycerol 3-phosphate → H2O + 3-(Imidazol-4-yl)-2-oxopropyl phosphate  (cytoplasm)
   Genes: 1051655.5.1431_8.peg
   MetaNetX MNXR3090

7. Histidinol-phosphate aminotransferase (EC 2.6.1.9) (HSTPTr)
   2-Oxoglutarate + L-Histidinol phosphate ⇌ L-glutamate + 3-(Imidazol-4-yl)-2-oxopropyl phosphate  (cytoplasm)
   Genes: 1051655.5.1425_9.peg or 1051655.5.1435_9.peg
   MetaNetX MNXR31722

8. formimidoylglutamase (FGLU), EC 3.5.3.8
   N-Formimidoyl-L-glutamate + H2O + H+ → Formamide + L-glutamate  (cytoplasm)
   Genes: LCALC10_RS05275
   MetaNetX MNXR33152

9. histidinol-phosphatase (HISTP), EC 3.1.3.15
   H2O + L-Histidinol phosphate → L-Histidinol + phosphate  (cytoplasm)
   Genes: 1051655.5.1163_11.peg
   MetaNetX MNXR2969

10. histidinol dehydrogenase (HISTD), EC 1.1.1.23
   H2O + L-Histidinol + 2 NAD+ → 3 H+ + L-histidine + 2 NADH  (cytoplasm)
   Genes: 1051655.5.1432_15.peg
   MetaNetX MNXR2968

11. L-histidinol:NAD+ oxidoreductase (HISTDOX)
   L-Histidinol + NAD+ ⇌ H+ + L-Histidinal + NADH  (cytoplasm)
   Genes: LCALC10_RS06740 or WP_003605143.1 or WP_003605143.1 or LCALC10_RS06740
   MetaNetX MNXR58251

12. L-histidinal:NAD+ oxidoreductase (HISTLOX)
   H2O + L-Histidinal + NAD+ → 2 H+ + L-histidine + NADH  (cytoplasm)
   Genes: LCALC10_RS06740 or WP_003605143.1 or WP_003605143.1 or LCALC10_RS06740
   MetaNetX MNXR59227

13. Imidazole Acetaldeyde Dehydrogenase (IMACTD), EC 1.2.1.3
   H2O + imidazole-4-acetaldehyde + NAD+ → 2 H+ + imidazol-4-ylacetate + NADH  (cytoplasm)
   Genes: WP_003605981.1
   Rhea 31062; KEGG R04065; MetaNetX MNXR95745

14. Nforglu[c] amidohydrolase irreversible (NFORGLUAHi)
   H2O + N-Formyl-L-glutamate → Formate + L-glutamate  (cytoplasm)
   Genes: WP_003605227.1 or LCALC10_RS06195

15. Urocanase (URCN), EC 4.2.1.49
   H2O + Urocanate → 4-Imidazolone-5-propanoate  (cytoplasm)
   Genes: WP_004559870.1
   KEGG R02914; MetaNetX MNXR105150